Glycerolipid metabolism in Clostridium cadaveris
Subsystem of 1529.18 (emmamglass/ProbioticsAndWomensHealth), a genome-scale metabolic model of Clostridium cadaveris. It holds 8 reactions and 19 genes.
The model file names no subsystems; reactions are grouped by the subsystem or pathway that their identifiers have in BiGG, VMH, KEGG or MetaCyc, so a group may be only a fragment of its pathway.
Identifiers like hhw:NCTC503_00479 are KEGG genes, often of other species, which seem to stand in for this genome's matching genes.

1. D-Glyceraldehyde:Nad+ Oxidoreductase (rxn32139_c), EC 1.2.1.3
   D-Glyceraldehyde + H2O + NAD -> Glycerate + NADH + 2 H+  (cytosol)
   Genes: hhw:NCTC503_00479

2. Monoacylglycerol Acylhydrolase (rxn15667_c), EC 3.1.1.23, 3.1.1.79
   Glyceride + H2O <-> Carboxylic acid + H+ + Glycerol  (cytosol)
   Genes: ckr:CKR_0469 or has:Halsa_0899

3. ATP:glycerol 3-phosphotransferase (rxn00615_c), EC 2.7.1.30
   ATP + Glycerol <-> ADP + H+ + Glycerol-3-phosphate  (cytosol)
   Genes: carg:RSJ17_05765 or cck:Ccar_24865

4. Sn-Glycerol-3-Phosphate Phosphohydrolase (rxn00610_c), EC 3.1.3.21
   Glycerol-3-phosphate + H2O -> Glycerol + Phosphate  (cytosol)
   Genes: vpn:A21D_00453

5. Diglucosyl diacylglycerol synthase (rxn06671_c), EC 2.4.1.-, 2.4.1.315
   Glcbeta1->3acyl2Gro + UDP-glucose <-> Diglucosyl-diacylglycerol + UDP  (cytosol)
   Genes: cpr:CPR_2180 or cac:CA_C2897 or csep:CP523_06255

6. Phosphatidylglycerol:Membrane-Derived-Oligosaccharide-D-Glucose Glycerophosphotransferase (rxn06850_c), EC 2.7.8.20
   Phosphatidylglycerol + Diglucosyl-diacylglycerol <-> Glycerophosphoglycoglycerolipid + 1,2-Diacyl-sn-glycerol  (cytosol)
   Genes: cia:BEN51_04315 or hhw:NCTC503_01325 or plv:ERIC2_c16240 or cpe:CPE2237

7. UDPglucose:1,2-diacylglycerol 3-D-glucosyltransferase (rxn06219_c), EC 2.4.1.157, 2.4.1.336
   1,2-Diacyl-sn-glycerol + UDP-glucose <-> Glcbeta1->3acyl2Gro + UDP  (cytosol)
   Genes: cpr:CPR_2180 or mpz:Marpi_0366 or cac:CA_C2897 or pdo:PSDT_1127 or csep:CP523_06255

8. ATP:1,2-diacylglycerol 3-phosphotransferase (rxn06139_c), EC 2.7.1.107
   ATP + 1,2-Diacyl-sn-glycerol <-> ADP + H+ + 1,2-diacyl-sn-glycerol 3-phosphate  (cytosol)
   Genes: ctae:BGI42_12155 or apr:Apre_0330 or cbn:CbC4_1821 or carg:RSJ17_07605

Genes: hhw:NCTC503_00479, ckr:CKR_0469, has:Halsa_0899, cpr:CPR_2180, cac:CA_C2897, csep:CP523_06255, mpz:Marpi_0366, pdo:PSDT_1127, ctae:BGI42_12155, apr:Apre_0330, cbn:CbC4_1821, carg:RSJ17_07605, cia:BEN51_04315, hhw:NCTC503_01325, plv:ERIC2_c16240, cpe:CPE2237, carg:RSJ17_05765, cck:Ccar_24865, vpn:A21D_00453